One subsystem of Citrobacter_portucalensis_Metacyc (JunGeng/Microbiota-D3), a genome-scale metabolic model of Citrobacter portucalensis: 4 reactions and 2 genes.

reaction | equation | compartment | EC | gene rule | PMID
uroporphyrinogen-III C-methyltransferase;uroporphyrin-III (C2)-methyltransferase;S-adenosyl-L-methionine:uroporphyrinogen-III C-methyltransferase;uroporphyrinogen-III (C2)-methyltransferase | S-Adenosyl-L-methionine + uroporphyrinogen-III => S-adenosyl-L-homocysteine + precorrin-1 + H+ | system | - | cobA or WP_008786309.1 | -
uroporphyrinogen-III (C7)-methyltransferase;uroporphyrin-III (C7)-methyltransferase;precorrin-1 C-methyltransferase;S-adenosyl-L-methionine:precorrin-1 C-methyltransferase | precorrin-1 + S-Adenosyl-L-methionine => S-adenosyl-L-homocysteine + precorrin-2 | system | - | cobA or WP_008786309.1 | -
precorrin-2 dehydrogenase | precorrin-2 + NAD+ => NADH + 2 H+ + sirohydrochlorin | system | 1.3.1.76 | cobA or WP_008786309.1 | -
sirohydrochlorin ferrochelatase | Fe2+ + sirohydrochlorin => 2 H+ + siroheme | system | 4.99.1.4 | cobA or WP_008786309.1 | -

Subsystem: siroheme biosynthesis